Glycine, serine and threonine metabolism in Lactiplantibacillus plantarum
Subsystem of Lactobacillus plantarum strain ATCC 8014 (Tjmoutinho/Lactobacillus), a genome-scale metabolic model of Lactiplantibacillus plantarum. It holds 21 reactions and 29 genes.
The model file names no subsystems; reactions are grouped by the subsystem or pathway that their identifiers have in BiGG, VMH, KEGG or MetaCyc, so a group may be only a fragment of its pathway.

- ATP + L-Aspartate <=> ADP + 4-Phospho-L-aspartate in the cytosol. ATP:L-aspartate 4-phosphotransferase (EC 2.7.2.4), encoded by (1590_._602_._peg_._1531 or 1590_._602_._peg_._1846) or 1590_._602_._peg_._2400.
- NADPH + H+ + 4-Phospho-L-aspartate => NADP + Phosphate + L-Aspartate4-semialdehyde in the cytosol. L-Aspartate-4-semialdehyde:NADP+ oxidoreductase (phosphorylating) (EC 1.2.1.11), encoded by 1590_._602_._peg_._1381 or 1590_._602_._peg_._1381.
- NAD + L-Homoserine <=> NADH + H+ + L-Aspartate4-semialdehyde in the cytosol. L-Homoserine:NAD+ oxidoreductase (EC 1.1.1.3), encoded by (1590_._602_._peg_._1350 or 1590_._602_._peg_._1408) or (1590_._602_._peg_._1350 or 1590_._602_._peg_._1408).
- NADP + L-Homoserine <=> NADPH + H+ + L-Aspartate4-semialdehyde in the cytosol. L-Homoserine:NADP+ oxidoreductase (EC 1.1.1.3), encoded by (1590_._602_._peg_._1350 or 1590_._602_._peg_._1408) or (1590_._602_._peg_._1350 or 1590_._602_._peg_._1408).
- ATP + Glycerate <=> ADP + H+ + 3-Phosphoglycerate in the cytosol. ATP:(R)-glycerate 3-phosphotransferase (EC 2.7.1.31), encoded by 1590_._602_._peg_._577.
- NAD + 3-Phosphoglycerate <=> NADH + H+ + 3-Phosphonooxypyruvate in the cytosol. 3-Phospho-D-glycerate:NAD+ 2-oxidoreductase (EC 1.1.1.95), encoded by 1590_._602_._peg_._2091 or 1590_._602_._peg_._2208.
- 2-Oxoglutarate + phosphoserine <=> L-Glutamate + 3-Phosphonooxypyruvate in the cytosol. 3-Phosphoserine:2-oxoglutarate aminotransferase (EC 2.6.1.52), encoded by 1590_._602_._peg_._2092.
- NADP + Glycerate <=> NADPH + H+ + Hydroxypyruvate in the cytosol. D-Glycerate:NADP+ 2-oxidoreductase (EC 1.1.1.79, 1.1.1.81), encoded by 1590_._602_._peg_._2760 or 1590_._602_._peg_._2760.
- NAD + Glycerate <=> NADH + H+ + Hydroxypyruvate in the cytosol. D-Glycerate:NAD+ 2-oxidoreductase (EC 1.1.1.26, 1.1.1.29, 1.1.1.81), encoded by 1590_._602_._peg_._2760 or 1590_._602_._peg_._2760 or 1590_._602_._peg_._2760.
- ATP + L-Homoserine <=> ADP + H+ + O-Phospho-L-homoserine in the cytosol. ATP:L-homoserine O-phosphotransferase (EC 2.7.1.39), encoded by 1590_._602_._peg_._1349.
- H2O + O-Phospho-L-homoserine => Phosphate + L-Threonine in the cytosol. O-phospho-L-homoserine phosphate-lyase (adding water;L-threonine-forming) (EC 4.2.3.1, 4.2.99.2), encoded by 1590_._602_._peg_._2236.
- Glycine + L-Arginine <=> Ornithine + Glycocyamine in the cytosol. L-Arginine:glycine amidinotransferase (EC 2.1.4.1), encoded by 1590_._602_._peg_._2369 or 1590_._602_._peg_._302.
- NADP + Choline <=> NADPH + H+ + Betaine aldehyde in the cytosol. rxn12191 (EC 1.1.1.-, 1.1.1.1), encoded by 1590_._602_._peg_._1183 or 1590_._602_._peg_._1318 or 1590_._602_._peg_._197 or 1590_._602_._peg_._2545 or 1590_._602_._peg_._870.
- NAD + Choline <=> NADH + H+ + Betaine aldehyde in the cytosol. choline dehydrogenase (EC 1.1.1.1), encoded by 1590_._602_._peg_._1183 or 1590_._602_._peg_._1318 or 1590_._602_._peg_._197 or 1590_._602_._peg_._2545 or 1590_._602_._peg_._870.
- H2O + Cystathionine => NH3 + L-Cysteine + 2-Oxobutyrate in the cytosol. L-cystathionine cysteine-lyase (deaminating; 2-oxobutanoate-forming) (EC 4.4.1.1), encoded by 1590_._602_._peg_._2130.
- L-Serine + H+ + H2S <=> H2O + L-Cysteine in the cytosol. L-serine hydro-lyase (adding hydrogen sulfide, L-cysteine-forming) (EC 4.2.1.22), encoded by 1590_._602_._peg_._2131.
- D-Serine => NH3 + Pyruvate in the cytosol. D-serine ammonia-lyase (EC 4.3.1.18), encoded by 1590_._602_._peg_._2220.
- L-Serine => NH3 + Pyruvate in the cytosol. L-serine ammonia-lyase (EC 4.2.1.13, 4.3.1.17, 4.3.1.19), encoded by 1590_._602_._peg_._2421 and 1590_._602_._peg_._2422.
- H2O + Glycine + 5-10-Methylenetetrahydrofolate <=> L-Serine + Tetrahydrofolate in the cytosol. 5,10-Methylenetetrahydrofolate:glycine hydroxymethyltransferase (EC 2.1.2.1), encoded by 1590_._602_._peg_._1474.
- L-Serine + Indoleglycerol phosphate => H2O + L-Tryptophan + Glyceraldehyde3-phosphate in the cytosol. L-serine hydro-lyase [adding 1-C-(indol-3-yl)glycerol 3-phosphate; L-tryptophan and glyceraldehyde-3-phosphate-forming] (EC 4.2.1.20), encoded by 1590_._602_._peg_._862 and 1590_._602_._peg_._863.
- Tetrahydrofolate + S-Aminomethyldihydrolipoylprotein => NH3 + 5-10-Methylenetetrahydrofolate + Dihydrolipolprotein in the cytosol. S-aminomethyldihydrolipoylprotein:(6S)-tetrahydrofolate aminomethyltransferase (ammonia-forming) (EC 2.1.2.10), encoded by 1590_._602_._peg_._2270.